Ubiquinone and other terpenoid-quinone biosynthesis in an organism or community that the file does not name
Subsystem of metannogen (qiqiguana/candor), a genome-scale metabolic model of an organism or community that the file does not name. It holds 4 reactions.
The model file names no subsystems; reactions are grouped by the subsystem or pathway that their identifiers have in BiGG, VMH, KEGG or MetaCyc, so a group may be only a fragment of its pathway.

1. L Tyrosine:2 oxoglutarate aminotransferase
   L_Tyrosine + 2_Oxoglutarate <=> 3 4 Hydroxyphenyl pyruvate + L_Glutamate  (cytosol)

2. 4 Hydroxyphenylpyruvate:oxygen oxidoreductase hydroxylating,decarboxylating
   3 4 Hydroxyphenyl pyruvate + Oxygen <=> Homogentisate + CO2  (cytosol)

3. L Tyrosine:2 oxoglutarate aminotransferase
   L_Tyrosine + 2_Oxoglutarate <=> 3 4 Hydroxyphenyl pyruvate + L_Glutamate  (mitochondrium)

4. 4 Hydroxyphenylpyruvate:oxygen oxidoreductase hydroxylating,decarboxylating
   3 4 Hydroxyphenyl pyruvate + Oxygen <=> Homogentisate + CO2  (mitochondrium)